reduced_model_ZeLa_P4_Bio144 (LewisLabUCSD/iCHO3K), a genome-scale metabolic model of an organism or community that the file does not name: subsystems with one or two reactions

- H+ + h2o + o2 + l-methionine <-> ammonium + hydrogen peroxide + 4-methylthio-2-oxobutanoate in the cytosol. GAUGE-R00648, encoded by LOC100753207 or Znf692 or Il4i1.
Subsystem: METHIONINE METABOLISM

- NADP+ + xylitol c5h12o5 -> H+ + NADPH + aldehydo-d-xylose in the cytosol. xylitol reductase (EC 1.1.1.21, 1.1.1.307), encoded by Akr1b1 or Akr1b8.
Subsystem: PENTOSE AND GLUCURONATE INTERCONVERSIONS

- 4 h2o + hyaluronan -> 2 n-acetyl-d-glucosamine + 2 d-glucuronate in the lysosome. Hyaluronidase, encoded by Hyal4 or Hyal3 or Hyal2 or Hyal1.
- 4 h2o + hyaluronan -> 2 n-acetyl-d-glucosamine + 2 d-glucuronate in the extracellular space. Hyaluronidase, extracellular, encoded by Hyal4 or Hyal3 or Hyal2 or Hyal1.
Subsystem: GLYCAN AND GLYCOSAMINOGLYCAN METABOLISM

- NADPH + dehydroascorbate -> NADP+ + l-ascorbate in the cytosol. dehydroascorbate reductase, encoded by Glrx or Glrx2 or Gsto1.
- 2 reduced glutathione + dehydroascorbate -> oxidized glutathione + l-ascorbate in the cytosol. Glutathione dehydrogenase (dehydroascorbate reductase) (EC 1.8.5.1), encoded by Gsto1.
Subsystem: ASCORBATE AND ALDARATE METABOLISM

- H+ + o2 + NADPH + 25-hydroxyvitamin d3 -> h2o + NADP+ + 1-alpha,25-dihydroxyvitamin d3 in the cytosol. 1-alpha hydroxylation of 25-hydroxy vitamin D, encoded by LOC100751280 or LOC100760414.
- H+ + o2 + NADPH + calciol; (+)-vitamin d3 -> h2o + NADP+ + 25-hydroxyvitamin d3 in the mitochondrion. Vitamin D-25-hydroxylase (D3) (EC 1.14.13.159), encoded by LOC100751584 and Fdx1 and Fdxr.
Subsystem: VITAMIN D METABOLISM

- octanoyl carnitine [cytosol] -> octanoyl carnitine [mitochondrion]. C8:0 acylcarnitine transport to mitochondria, encoded by Slc25a20.
- Malonylcarnitine [cytosol] -> Malonylcarnitine [mitochondrion]. Malonyl carnitine transport into mitochondria, encoded by Slc25a20.
Subsystem: CARNITINE SHUTTLE

- h2o + rtotalcoa c -> H+ + CoA + rtotal c in the cytosol. R group coenzyme a ligase, no gene assigned.
- rtotal3coa c <-> palmitoyl-coa (n-c16:0coa) in the mitochondrion. R group to palmitate conversion, no gene assigned.
Subsystem: R GROUP SYNTHESIS

- o2 + 2 n-(omega)-hydroxyarginine <-> 2 l-citrulline + 2 nitric oxide in the cytosol. N-(omega)-Hydroxyarginine,NADPH:oxygen oxidoreductase (nitric-oxide-forming), encoded by LOC100752211 or LOC103158988 or LOC100773531.
Subsystem: AMINO ACID DERIVATIVE

- H+ + sulfite + mercaptopyruvate -> pyruvate + hydroxidodioxidosulfidosulfate(1-) in the cytosol. 3-mercaptopyruvate sulfurtransferase, encoded by Mpst.
Subsystem: CYSTEINE METABOLISM

- ferrocytochrome c [mitochondrion] + selenocysteine [cytosol] <-> l-alanine [cytosol] + ferricytochrome c [mitochondrion] + selenide [cytosol]. GapFill-R03599, no gene assigned.
- pyridoxine 5'-phosphate + selenocysteine -> H+ + l-alanine + pyridoxal 5'-phosphate + selenide in the cytosol. selenocysteine lyase, encoded by Scly.
Subsystem: SELENOAMINO ACID METABOLISM

- h2o + CoA + NAD+ + FAD + pentadecanoyl coenzyme a -> acetyl-coa + H+ + NADH + FADH2 + c13:0 fatty acyl-coa in the mitochondrion. Beta oxidation of long chain fatty acid (odd chain), encoded by Acadvl and Hadha and Hadhb.
Subsystem: FATTY ACID OXIDATION